ADP-L-glycero-beta-D-manno-heptose Biosynthesis (SMP0646004)

Organism: Neisseria macacae ATCC 33926
Category: Metabolite Pathway / Metabolic
Propagated by homology from SMP0002107

Description
ADP-L-glycero-β-D-manno-heptose is a precursor for the inner core lipopolysaccharide (LPS), which is the outer membrane of Gram-negative bacteria. LPS is consisted of lipid A, a core oligosaccharide, and an O-specific polysaccharide (O antigen). This biosynthesis pathway starts with catalyzation of D-sedoheptulose 7-phosphate that produced from pentose phosphate pathway to form D-glycero-D-manno-heptose 7-phosphate by lysophospholipid acyltransferase. D-glycero-D-manno-heptose 7-phosphate later undergoes catalyze to form D-glycero-β-D-manno-heptose 1,7-bisphosphate by fused heptose 7-phosphate kinase (also known as heptose 1-phosphate adenyltransferase) that powered by ATP. D-glycero-β-D-manno-heptose 1,7-bisphosphate will go through hydrolysis by D,D-heptose 1,7-bisphosphate phosphatase to form D-glycero-β-D-manno-heptose 1-phosphate and a phosphate. D-glycero-β-D-manno-heptose 1-phosphate will form ADP-D-Glycero-D-manno-heptose and diphosphate, and eventually ADP-D-Glycero-D-manno-heptose will be biotransformed to ADP-L-glycero-β-D-manno-heptose as the end product of this pathway by ADP-L-glycero-D-mannoheptose-6-epimerase.